# Cardiolipin Biosynthesis CL(22:5(7Z,10Z,13Z,16Z,19Z)/22:5(4Z,7Z,10Z,13Z,16Z)/22:6(4Z,7Z,10Z,13Z,16Z,19Z)/18:1(9Z)) (SMP0080324, PW081340)

Organism: Bos taurus
Category: Metabolite Pathway / Metabolic
Propagated by homology from SMP0030128

## Steps
1. NADH + Dihydroxyacetone phosphate + Hydrogen Ion => NAD + Glycerol 3-phosphate; catalyst: Glycerol-3-phosphate dehydrogenase [NAD(+)], cytoplasmic (GPD1)
2. Clupanodonoyl-CoA + Glycerol 3-phosphate => Coenzyme A + LPA(22:5(7Z,10Z,13Z,16Z,19Z)/0:0); catalyst: Dihydroxyacetone phosphate acyltransferase (GNPAT)
3. Osbondoyl-CoA + LPA(22:5(7Z,10Z,13Z,16Z,19Z)/0:0) => Coenzyme A + PA(22:5(7Z,10Z,13Z,16Z,19Z)/22:5(4Z,7Z,10Z,13Z,16Z)); catalyst: 1-acyl-sn-glycerol-3-phosphate acyltransferase delta (AGPAT4)
4. Transport: PA(22:5(7Z,10Z,13Z,16Z,19Z)/22:5(4Z,7Z,10Z,13Z,16Z)) [Mitochondrial Outer Membrane] => PA(22:5(7Z,10Z,13Z,16Z,19Z)/22:5(4Z,7Z,10Z,13Z,16Z)) [Mitochondrial Inner Membrane]
5. Cytidine triphosphate + PA(22:5(7Z,10Z,13Z,16Z,19Z)/22:5(4Z,7Z,10Z,13Z,16Z)) => CDP-DG(22:5(7Z,10Z,13Z,16Z,19Z)/22:5(4Z,7Z,10Z,13Z,16Z)) + Pyrophosphate; catalyst: Phosphatidate cytidylyltransferase 2 (CDS2); EC 2.7.7.41
6. CDP-DG(22:5(7Z,10Z,13Z,16Z,19Z)/22:5(4Z,7Z,10Z,13Z,16Z)) + Glycerol 3-phosphate => Cytidine monophosphate + PGP(22:5(7Z,10Z,13Z,16Z,19Z)/22:5(4Z,7Z,10Z,13Z,16Z)); catalyst: CDP-diacylglycerol--glycerol-3-phosphate 3-phosphatidyltransferase, mitochondrial (PGS1); EC 2.7.8.5
7. Water + PGP(22:5(7Z,10Z,13Z,16Z,19Z)/22:5(4Z,7Z,10Z,13Z,16Z)) => PG(22:5(7Z,10Z,13Z,16Z,19Z)/22:5(4Z,7Z,10Z,13Z,16Z)) + Phosphate; catalyst: Protein tyrosine phosphatase, mitochondrial 1 (PTPMT1)
8. CDP-DG(22:6(4Z,7Z,10Z,13Z,16Z,19Z)/18:1(9Z)) + PG(22:5(7Z,10Z,13Z,16Z,19Z)/22:5(4Z,7Z,10Z,13Z,16Z)) => Cytidine monophosphate + CL(22:5(7Z,10Z,13Z,16Z,19Z)/22:5(4Z,7Z,10Z,13Z,16Z)/22:6(4Z,7Z,10Z,13Z,16Z,19Z)/18:1(9Z)); catalyst: CRLS1 protein (CRLS1)

## Linked pathways
Glycolysis via Dihydroxyacetone phosphate

## Proteins
Glycerol-3-phosphate dehydrogenase [NAD(+)], cytoplasmic (GPD1, Q5EA88); Phosphatidate cytidylyltransferase 2 (CDS2, A0JNC1); Dihydroxyacetone phosphate acyltransferase (GNPAT, A4IF87); CDP-diacylglycerol--glycerol-3-phosphate 3-phosphatidyltransferase, mitochondrial (PGS1, Q2KJ28); CRLS1 protein (CRLS1, A5PJS7); Protein tyrosine phosphatase, mitochondrial 1 (PTPMT1, Q2NKZ7); 1-acyl-sn-glycerol-3-phosphate acyltransferase delta (AGPAT4, Q5E9R2)

## Metabolites
CDP-DG(22:5(7Z,10Z,13Z,16Z,19Z)/22:5(4Z,7Z,10Z,13Z,16Z)); CDP-DG(22:6(4Z,7Z,10Z,13Z,16Z,19Z)/18:1(9Z)); CL(22:5(7Z,10Z,13Z,16Z,19Z)/22:5(4Z,7Z,10Z,13Z,16Z)/22:6(4Z,7Z,10Z,13Z,16Z,19Z)/18:1(9Z)); Clupanodonoyl-CoA; Coenzyme A; Cytidine monophosphate; Cytidine triphosphate; Dihydroxyacetone phosphate; Glycerol 3-phosphate; Hydrogen Ion; LPA(22:5(7Z,10Z,13Z,16Z,19Z)/0:0); NAD; NADH; Osbondoyl-CoA; PA(22:5(7Z,10Z,13Z,16Z,19Z)/22:5(4Z,7Z,10Z,13Z,16Z)); PG(22:5(7Z,10Z,13Z,16Z,19Z)/22:5(4Z,7Z,10Z,13Z,16Z)); PGP(22:5(7Z,10Z,13Z,16Z,19Z)/22:5(4Z,7Z,10Z,13Z,16Z)); Phosphate; Pyrophosphate; Water

## Description
Cardiolipin (CL) is an important component of the inner mitochondrial membrane where it constitutes about 20% of the total lipid composition. It is essential for the optimal function of numerous enzymes that are involved in mitochondrial energy metabolism. (Wikipedia) Cardiolipin biosynthesis occurs mainly in the mitochondria, but there also exists an alternative synthesis route for CDP-diacylglycerol that takes place in the endoplasmic reticulum. This second route may supplement this pathway. All membrane-localized enzymes are coloured dark green in the image. First, dihydroxyacetone phosphate (or glycerone phosphate) from glycolysis is used by the cytosolic enzyme glycerol-3-phosphate dehydrogenase [NAD(+)] to synthesize sn-glycerol 3-phosphate. Second, the mitochondrial outer membrane enzyme glycerol-3-phosphate acyltransferase esterifies an acyl-group to the sn-1 position of sn-glycerol 3-phosphate to form 1-acyl-sn-glycerol 3-phosphate (lysophosphatidic acid or LPA). Third, the enzyme 1-acyl-sn-glycerol-3-phosphate acyltransferase converts LPA into phosphatidic acid (PA or 1,2-diacyl-sn-glycerol 3-phosphate) by esterifying an acyl-group to the sn-2 position of the glycerol backbone. PA is then transferred to the inner mitochondrial membrane to continue cardiolipin synthesis. Fourth, magnesium-dependent phosphatidate cytidylyltransferase catalyzes the conversion of PA into CDP-diacylglycerol. Fifth, CDP-diacylglycerol--glycerol-3-phosphate 3-phosphatidyltransferase synthesizes phosphatidylglycerophosphate (PGP). Sixth, phosphatidylglycerophosphatase and protein-tyrosine phosphatase dephosphorylates PGP to form phosphatidylglycerol (PG). Last, cardiolipin synthase catalyzes the synthesis of cardiolipin by transferring a phosphatidyl group from a second CDP-diacylglycerol to PG. It requires a divalent metal cation cofactor.

## References
PMID 22409430, PMID 16305752, PMID 19393038